SRR9220787.asm1 (Gibbons-Lab/2021_microbiome_course_data): Tryptophan metabolism
Organism: an organism or community that the file does not name
5 reactions and 9 genes.
The model file names no subsystems; reactions are grouped by the subsystem or pathway that their identifiers have in BiGG, VMH, KEGG or MetaCyc, so a group may be only a fragment of its pathway.

1. L-Tryptophan decarboxy-lyase, EC 4.1.1.28
   H+ + L-Tryptophan → CO2 + Tryptamine cytosol  (cytosol)

2. Tryptamine:oxygen oxidoreductase(deaminating)(flavin-containing), EC 1.4.3.21, 1.4.3.22, 1.4.3.4, 1.4.3.5, 1.4.3.6, 1.5.3.17
   H2O + O2 + Tryptamine cytosol → Hydrogen peroxide + Indole 3 acetaldehyde + Ammonium  (cytosol)
   Genes: k141_137_19

3. Aldehyde dehydrogenase (indole-3-acetaldehyde, NAD), EC 1.2.1.3
   H2O + Indole 3 acetaldehyde + NAD+ → 2 H+ + Indole 3 acetate + NADH  (cytosol)
   Genes: k141_103_53 or k141_157_37 or k141_77_59

4. ODH2E
   2 Oxoadipate + CoA + NAD+ → CO2 + Glutaryl-CoA mitochondria + NADH  (cytosol)
   Genes: k141_111_23

5. Tryptophan transaminase, EC 2.6.1.27
   2-Oxoglutarate + L-Tryptophan ⇌ L-Glutamate + Indolepyruvate  (cytosol)
   Genes: k141_121_85 or k141_142_113 or k141_142_38 or k141_185_76